One subsystem of SRR9206234.asm1 (Gibbons-Lab/2021_microbiome_course_data), a genome-scale metabolic model of an organism or community that the file does not name: 95 reactions and 4 genes.
The model file names no subsystems; reactions are grouped by the subsystem or pathway that their identifiers have in BiGG, VMH, KEGG or MetaCyc, so a group may be only a fragment of its pathway.

1. 3 Hydroxyacyl ACPCoA Transacylase
   (R)-3-Hydroxyoctanoyl-[acyl-carrier protein] + CoA <=> Acyl carrier protein + (R)-Hydroxyoctanoyl-CoA  (cytosol)
   MetaNetX MNXR94875

2. 3 hydroxyacyl Coa dehydratase   3R  3 hydroxyoctanoyl CoA
   (R)-Hydroxyoctanoyl-CoA <=> H2O + Trans-Oct-2-enoyl-CoA  (cytosol)
   Genes: k141_89_50

3. R hydroxy acyl CoA thioesterase  C80
   (R)-Hydroxyoctanoyl-CoA + H2O => 3 hydroxyoctanoic acid + CoA + H+  (cytosol)

4. R 3 Hydroxyacid Acyl CoA Synthetase  C80
   3 hydroxyoctanoic acid + ATP + CoA => (R)-Hydroxyoctanoyl-CoA + AMP + Diphosphate  (cytosol)
   Genes: k141_18_45 or k141_34_15

5. 3R  3 Hydroxyacyl CoANADP oxidoreductase, EC 1.1.1.36
   3-Oxooctanoyl-CoA + H+ + NADPH <=> (R)-Hydroxyoctanoyl-CoA + NADP+  (cytosol)
   Genes: k141_80_6
   MetaNetX MNXR104024

6. R 3 Hydroxyacid Acyl CoA Synthetase  C40
   ATP + (R)-3-Hydroxybutanoate + CoA => (R)-3-Hydroxybutyryl-CoA + AMP + Diphosphate  (cytosol)
   Genes: k141_18_45 or k141_34_15

7. 3R  3 Hydroxyacyl CoANADP oxidoreductase, EC 1.1.1.36
   3-Oxodecanoyl-CoA + H+ + NADPH <=> (R)-Hydroxydecanoyl-CoA + NADP+  (cytosol)
   Genes: k141_80_6
   MetaNetX MNXR104020

8. 3 hydroxyacyl Coa dehydratase   3R  3 hydroxydecanoyl CoA
   (R)-Hydroxydecanoyl-CoA <=> Trans-Dec-2-enoyl-CoA + H2O  (cytosol)
   Genes: k141_89_50

9. R hydroxy acyl CoA thioesterase  C100
   (R)-Hydroxydecanoyl-CoA + H2O => 3 hydroxydecanoic acid + CoA + H+  (cytosol)

10. R 3 Hydroxyacid Acyl CoA Synthetase  C100
   3 hydroxydecanoic acid + ATP + CoA => (R)-Hydroxydecanoyl-CoA + AMP + Diphosphate  (cytosol)
   Genes: k141_18_45 or k141_34_15

11. 3R  3 Hydroxyacyl CoANADP oxidoreductase
   3 oxo 4Z decenoyl CoA + H+ + NADPH <=> 3 Hydroxy 4Z decenoyl CoA + NADP+  (cytosol)
   Genes: k141_80_6

12. 3 hydroxyacyl Coa dehydratase   R  3 hydroxy  4Z  decenyl CoA
   3 Hydroxy 4Z decenoyl CoA <=> 2 trans 4 cis decadienoyl CoA + H2O  (cytosol)
   Genes: k141_89_50

13. R hydroxy phenyl acyl CoA thioesterase  C101
   3 Hydroxy 4Z decenoyl CoA + H2O => 3 Hydroxy 4Z decenic acid + CoA + H+  (cytosol)

14. R 3 Hydroxyacid Acyl CoA Synthetase  C101
   3 Hydroxy 4Z decenic acid + ATP + CoA => 3 Hydroxy 4Z decenoyl CoA + AMP + Diphosphate  (cytosol)
   Genes: k141_18_45 or k141_34_15

15. R  Hydroxyacyl CoANADP oxidoreductase
   3-Oxododecanoyl-CoA + H+ + NADPH <=> (R)-3-Hydroxydodecanoyl-CoA + NADP+  (cytosol)
   Genes: k141_80_6
   Rhea 45848, 45849; MetaNetX MNXR104021

16. 3 hydroxyacyl Coa dehydratase   3R  3 hydroxydodecanoyl CoA
   (R)-3-Hydroxydodecanoyl-CoA <=> Trans-Dodec-2-enoyl-CoA + H2O  (cytosol)
   Genes: k141_89_50

17. R hydroxy acyl CoA thioesterase  C120
   (R)-3-Hydroxydodecanoyl-CoA + H2O => 3 Hydroxydodecanoic acid + CoA + H+  (cytosol)

18. R 3 Hydroxyacid Acyl CoA Synthetase  C120
   3 Hydroxydodecanoic acid + ATP + CoA => (R)-3-Hydroxydodecanoyl-CoA + AMP + Diphosphate  (cytosol)
   Genes: k141_18_45 or k141_34_15

19. R  Hydroxyacyl CoANADP oxidoreductase
   3 oxo 5Z dodedecenyl CoA + H+ + NADPH <=> (R)-Hydroxydodecanoyl-5-en-CoA + NADP+  (cytosol)
   Genes: k141_80_6

20. 3 hydroxyacyl Coa dehydratase   3R  3 hydroxy  5Z  dodedecenyl CoA
   (R)-Hydroxydodecanoyl-5-en-CoA <=> Trans cis dodedeca 2 5 dienoyl CoA + H2O  (cytosol)
   Genes: k141_89_50

21. R hydroxy acyl CoA thioesterase  C121
   (R)-Hydroxydodecanoyl-5-en-CoA + H2O => 3 Hydroxydodecanoic 5 en acid + CoA + H+  (cytosol)

22. R 3 Hydroxyacid Acyl CoA Synthetase  C121
   3 Hydroxydodecanoic 5 en acid + ATP + CoA => (R)-Hydroxydodecanoyl-5-en-CoA + AMP + Diphosphate  (cytosol)
   Genes: k141_18_45 or k141_34_15

23. R  Hydroxyacyl CoANADP oxidoreductase
   3 oxo 6Z dodedecenyl CoA + H+ + NADPH <=> 3 hydroxy 6Z dodedecenyl CoA + NADP+  (cytosol)
   Genes: k141_80_6

24. 3 hydroxyacyl Coa dehydratase   R  3 hydroxy  6Z  dodedecenyl CoA
   3 hydroxy 6Z dodedecenyl CoA <=> Trans cis dodedec 2 6 dienoyl CoA + H2O  (cytosol)
   Genes: k141_89_50

25. R hydroxy acyl CoA thioesterase  C121d6
   3 hydroxy 6Z dodedecenyl CoA + H2O => 3 Hydroxydodecanoic 6 en acid + CoA + H+  (cytosol)

26. R 3 Hydroxyacid Acyl CoA Synthetase  C121d6
   3 Hydroxydodecanoic 6 en acid + ATP + CoA => 3 hydroxy 6Z dodedecenyl CoA + AMP + Diphosphate  (cytosol)
   Genes: k141_18_45 or k141_34_15

27. 3R  3 Hydroxyacyl CoANADP oxidoreductase, EC 1.1.1.36
   3-Oxotetradecanoyl-CoA + H+ + NADPH <=> (R)-3-hydroxytetradecanoyl-coa + NADP+  (cytosol)
   Genes: k141_80_6
   MetaNetX MNXR104022

28. 3 hydroxyacyl Coa dehydratase   3R  3 hydroxytetradecanoyl CoA
   (R)-3-hydroxytetradecanoyl-coa <=> H2O + Trans-Tetradec-2-enoyl-CoA  (cytosol)
   Genes: k141_89_50

29. R hydroxy acyl CoA thioesterase  C140
   (R)-3-hydroxytetradecanoyl-coa + H2O => 3 Hydroxytetradecanoic acid + CoA + H+  (cytosol)

30. R 3 Hydroxyacid Acyl CoA Synthetase  C140
   3 Hydroxytetradecanoic acid + ATP + CoA => (R)-3-hydroxytetradecanoyl-coa + AMP + Diphosphate  (cytosol)
   Genes: k141_18_45 or k141_34_15

31. R  Hydroxyacyl CoANADP oxidoreductase
   3 oxo 5Z tetradecenyl CoA + H+ + NADPH <=> 3 hydroxy 5Z tetradecenyl CoA + NADP+  (cytosol)
   Genes: k141_80_6

32. 3 hydroxyacyl Coa dehydratase   3R  3 hydroxy  5Z  tetradecenyl CoA
   3 hydroxy 5Z tetradecenyl CoA <=> H2O + Trans cis tetradeca 2 5 dienoyl CoA  (cytosol)
   Genes: k141_89_50

33. R hydroxy acyl CoA thioesterase  C141
   3 hydroxy 5Z tetradecenyl CoA + H2O => 3 hydroxy 5Z tetradecenic acid + CoA + H+  (cytosol)

34. R 3 Hydroxyacid Acyl CoA Synthetase  C141
   3 hydroxy 5Z tetradecenic acid + ATP + CoA => 3 hydroxy 5Z tetradecenyl CoA + AMP + Diphosphate  (cytosol)
   Genes: k141_18_45 or k141_34_15

35. R  Hydroxyacyl CoANADP oxidoreductase
   3 oxo 7Z tetradecenyl CoA + H+ + NADPH <=> (R)-3-hydroxy-cis-myristol-7-eoyl-CoA + NADP+  (cytosol)
   Genes: k141_80_6

36. 3 hydroxyacyl Coa dehydratase   3R  3 hydroxy  7Z  tetradecenyl CoA
   (R)-3-hydroxy-cis-myristol-7-eoyl-CoA <=> H2O + Trans cis tetradeca 2 7 dienoyl CoA  (cytosol)
   Genes: k141_89_50

37. R hydroxy acyl CoA thioesterase  C141
   (R)-3-hydroxy-cis-myristol-7-eoyl-CoA + H2O => 3 hydroxy cis myristol 7 en + CoA + H+  (cytosol)

38. R 3 Hydroxyacid Acyl CoA Synthetase  C141
   3 hydroxy cis myristol 7 en + ATP + CoA => (R)-3-hydroxy-cis-myristol-7-eoyl-CoA + AMP + Diphosphate  (cytosol)
   Genes: k141_18_45 or k141_34_15

39. R  Hydroxyacyl CoANADP oxidoreductase
   3 oxo 5Z 8Z tetradec dienyl CoA + H+ + NADPH <=> 3 hydroxy 5Z 8Z tetradecedienyl CoA + NADP+  (cytosol)
   Genes: k141_80_6

40. 3 hydroxyacyl Coa dehydratase   3R  3 hydroxy 5Z 8Z  tetradecedienyl CoA
   3 hydroxy 5Z 8Z tetradecedienyl CoA <=> H2O + Trans cis cis tetradec 2 5 8 trienoyl CoA  (cytosol)
   Genes: k141_89_50

41. R hydroxy acyl CoA thioesterase  C142
   3 hydroxy 5Z 8Z tetradecedienyl CoA + H2O => 3 hydroxy 5Z 8Z tetradecedienic acid + CoA + H+  (cytosol)

42. R 3 Hydroxyacid Acyl CoA Synthetase  C142
   3 hydroxy 5Z 8Z tetradecedienic acid + ATP + CoA => 3 hydroxy 5Z 8Z tetradecedienyl CoA + AMP + Diphosphate  (cytosol)
   Genes: k141_18_45 or k141_34_15

43. 3R  3 Hydroxyacyl CoANADP oxidoreductase, EC 1.1.1.36
   3-Oxohexanoyl-CoA + H+ + NADPH <=> (R)-Hydroxyhexanoyl-CoA + NADP+  (cytosol)
   Genes: k141_80_6
   MetaNetX MNXR104023

44. 3 hydroxyacyl Coa dehydratase   3R  3 hydroxyhexanoyl CoA
   (R)-Hydroxyhexanoyl-CoA <=> H2O + Trans-Hex-2-enoyl-CoA  (cytosol)
   Genes: k141_89_50

45. R hydroxy acyl CoA thioesterase  C60
   (R)-Hydroxyhexanoyl-CoA + H2O => 3 hydroxyhexanoic acid + CoA + H+  (cytosol)

46. R 3 Hydroxyacid Acyl CoA Synthetase  C60
   3 hydroxyhexanoic acid + ATP + CoA => (R)-Hydroxyhexanoyl-CoA + AMP + Diphosphate  (cytosol)
   Genes: k141_18_45 or k141_34_15

47. 3R  3 Hydroxyacyl CoANADP oxidoreductase
   3 oxoheptanoyl CoA + H+ + NADPH <=> 3 Hydroxyheptanoyl CoA + NADP+  (cytosol)
   Genes: k141_80_6

48. 3 hydroxyacyl Coa dehydratase   3R  3 hydroxyheptanoyl CoA
   3 Hydroxyheptanoyl CoA <=> H2O + Hep 2 enoyl CoA  (cytosol)
   Genes: k141_89_50

49. R hydroxy acyl CoA thioesterase  C70
   3 Hydroxyheptanoyl CoA + H2O => 3 hydroxyheptanoic acid + CoA + H+  (cytosol)

50. R 3 Hydroxyacid Acyl CoA Synthetase  C70
   3 hydroxyheptanoic acid + ATP + CoA => 3 Hydroxyheptanoyl CoA + AMP + Diphosphate  (cytosol)
   Genes: k141_18_45 or k141_34_15

51. 3R  3 Hydroxyacyl CoANADP oxidoreductase
   3 Oxononanoyl CoA + H+ + NADPH <=> 3 Hydroxynonanoyl CoA + NADP+  (cytosol)
   Genes: k141_80_6

52. 3 hydroxyacyl Coa dehydratase   3R  3 hydroxynonanoyl CoA
   3 Hydroxynonanoyl CoA <=> H2O + Nona 2 enoyl CoA  (cytosol)
   Genes: k141_89_50

53. R hydroxy acyl CoA thioesterase  C90
   3 Hydroxynonanoyl CoA + H2O => 3 hydroxynonanoic acid + CoA + H+  (cytosol)

54. R 3 Hydroxyacid Acyl CoA Synthetase  C90
   3 hydroxynonanoic acid + ATP + CoA => 3 Hydroxynonanoyl CoA + AMP + Diphosphate  (cytosol)
   Genes: k141_18_45 or k141_34_15

55. R  Hydroxyacyl CoANADP oxidoreductase
   3 Oxophenyldecanoyl CoA + H+ + NADPH <=> 3 Hydroxyphenyldecanoyl CoA + NADP+  (cytosol)
   Genes: k141_80_6

56. 3 hydroxyacyl Coa dehydratase   3R  3 hydroxyphenyldecanoyl CoA
   3 Hydroxyphenyldecanoyl CoA <=> H2O + Phenyl deca 2 enoyl CoA  (cytosol)
   Genes: k141_89_50

57. R hydroxy phenyl acyl CoA thioesterase  Phenyl C100
   3 Hydroxyphenyldecanoyl CoA + H2O => 3 Hydroxy 10 phenyldecanoic acid + CoA + H+  (cytosol)

58. R 3 Hydroxyacid Acyl CoA Synthetase  Phenyl C100
   3 Hydroxy 10 phenyldecanoic acid + ATP + CoA => 3 Hydroxyphenyldecanoyl CoA + AMP + Diphosphate  (cytosol)
   Genes: k141_34_15

59. R  Hydroxyacyl CoANADP oxidoreductase
   3 Oxophenylbutanoyl CoA + H+ + NADPH <=> 3 Hydroxyphenylbutanoyl CoA + NADP+  (cytosol)
   Genes: k141_80_6

60. 3 hydroxyacyl Coa dehydratase   3R  3 hydroxyphenylbutanoyl CoA
   3 Hydroxyphenylbutanoyl CoA <=> H2O + 4 Phenyl but 2 enoyl CoA  (cytosol)
   Genes: k141_89_50

61. R hydroxy phenyl acyl CoA thioesterase  Phenyl C40
   3 Hydroxyphenylbutanoyl CoA + H2O => 3 Hydroxyphenylbutanoic acid + CoA + H+  (cytosol)

62. R 3 Hydroxyacid Acyl CoA Synthetase  Phenyl C40
   3 Hydroxyphenylbutanoic acid + ATP + CoA => 3 Hydroxyphenylbutanoyl CoA + AMP + Diphosphate  (cytosol)
   Genes: k141_34_15

63. R  Hydroxyacyl CoANADP oxidoreductase
   3 Oxophenylpentanoyl CoA + H+ + NADPH <=> 3 Hydroxyphenylpentanoyl CoA + NADP+  (cytosol)
   Genes: k141_80_6

64. 3 hydroxyacyl Coa dehydratase   3R  3 hydroxyphenylpentanoyl CoA
   3 Hydroxyphenylpentanoyl CoA <=> H2O + Phenyl pent 2 enoyl CoA  (cytosol)
   Genes: k141_89_50

65. R hydroxy phenyl acyl CoA thioesterase  Phenyl C50
   3 Hydroxyphenylpentanoyl CoA + H2O => 3 Hydroxy 5 phenylpentanoic acic + CoA + H+  (cytosol)

66. R 3 Hydroxyacid Acyl CoA Synthetase  Phenyl C50
   3 Hydroxy 5 phenylpentanoic acic + ATP + CoA => 3 Hydroxyphenylpentanoyl CoA + AMP + Diphosphate  (cytosol)
   Genes: k141_34_15

67. R  Hydroxyacyl CoANADP oxidoreductase
   3 Oxophenylhexanoyl CoA + H+ + NADPH <=> 3 Hydroxyphenylhexanoyl CoA + NADP+  (cytosol)
   Genes: k141_80_6

68. 3 hydroxyacyl Coa dehydratase   3R  3 hydroxyphenylhexanoyl CoA
   3 Hydroxyphenylhexanoyl CoA <=> H2O + Phenyl hexa 2 enoyl CoA  (cytosol)
   Genes: k141_89_50

69. R hydroxy phenyl acyl CoA thioesterase  Phenyl C60
   3 Hydroxyphenylhexanoyl CoA + H2O => 3 Hydroxy 6 phenylhexanoic acid + CoA + H+  (cytosol)

70. R 3 Hydroxyacid Acyl CoA Synthetase  Phenyl C60
   3 Hydroxy 6 phenylhexanoic acid + ATP + CoA => 3 Hydroxyphenylhexanoyl CoA + AMP + Diphosphate  (cytosol)
   Genes: k141_34_15

71. R  Hydroxyacyl CoANADP oxidoreductase
   3 Oxophenylheptanoyl CoA + H+ + NADPH <=> 3 Hydroxyphenylheptanoyl CoA + NADP+  (cytosol)
   Genes: k141_80_6

72. 3 hydroxyacyl Coa dehydratase   3R  3 hydroxyphenylheptanoyl CoA
   3 Hydroxyphenylheptanoyl CoA <=> H2O + Phenyl hepta 2 enoyl CoA  (cytosol)
   Genes: k141_89_50

73. R hydroxy phenyl acyl CoA thioesterase  Phenyl C70
   3 Hydroxyphenylheptanoyl CoA + H2O => 3 Hydroxy 7 phenylheptanoic acid + CoA + H+  (cytosol)

74. R 3 Hydroxyacid Acyl CoA Synthetase  Phenyl C70
   3 Hydroxy 7 phenylheptanoic acid + ATP + CoA => 3 Hydroxyphenylheptanoyl CoA + AMP + Diphosphate  (cytosol)
   Genes: k141_34_15

75. R  Hydroxyacyl CoANADP oxidoreductase
   3 Oxophenyloctanoyl CoA + H+ + NADPH <=> 3 Hydroxyphenyloctanoyl CoA + NADP+  (cytosol)
   Genes: k141_80_6

76. 3 hydroxyacyl Coa dehydratase   3R  3 hydroxyphenyloctanoyl CoA
   3 Hydroxyphenyloctanoyl CoA <=> H2O + Phenyl octa 2 enoyl CoA  (cytosol)
   Genes: k141_89_50

77. R hydroxy phenyl acyl CoA thioesterase  Phenyl C80
   3 Hydroxyphenyloctanoyl CoA + H2O => 3 Hydroxy 8 phenyloctanoic acid + CoA + H+  (cytosol)

78. R 3 Hydroxyacid Acyl CoA Synthetase  Phenyl C80
   3 Hydroxy 8 phenyloctanoic acid + ATP + CoA => 3 Hydroxyphenyloctanoyl CoA + AMP + Diphosphate  (cytosol)
   Genes: k141_34_15

79. R  Hydroxyacyl CoANADP oxidoreductase
   3 Oxophenylnonanoyl CoA + H+ + NADPH <=> 3 Hydroxyphenylnonanoyl CoA + NADP+  (cytosol)
   Genes: k141_80_6

80. 3 hydroxyacyl Coa dehydratase   3R  3 hydroxyphenylnonanoyl CoA
   3 Hydroxyphenylnonanoyl CoA <=> H2O + Phenyl nona 2 enoyl CoA  (cytosol)
   Genes: k141_89_50

81. R hydroxy phenyl acyl CoA thioesterase  Phenyl C90
   3 Hydroxyphenylnonanoyl CoA + H2O => 3 Hydroxy 9 phenylnonanoic acid + CoA + H+  (cytosol)

82. R 3 Hydroxyacid Acyl CoA Synthetase  Phenyl C90
   3 Hydroxy 9 phenylnonanoic acid + ATP + CoA => 3 Hydroxyphenylnonanoyl CoA + AMP + Diphosphate  (cytosol)
   Genes: k141_34_15

83. R  Hydroxyacyl CoANADP oxidoreductase
   3 Oxo 6 acetylthiohexanoyl CoA + H+ + NADPH <=> 3 Hydroxy 6 acetylthiohexanoyl CoA + NADP+  (cytosol)
   Genes: k141_80_6

84. 3 hydroxyacyl Coa dehydratase   3R  3 hydroxy 6 acetylthiohexanoyl CoA
   3 Hydroxy 6 acetylthiohexanoyl CoA <=> 6 acetylthiohex 2 enoyl CoA + H2O  (cytosol)
   Genes: k141_89_50

85. R hydroxy acetylthio acyl CoA thioesterase  Acetylthio C60
   3 Hydroxy 6 acetylthiohexanoyl CoA + H2O => 3 Hydroxy 6acetylthiohexanoic acid + CoA + H+  (cytosol)

86. R 3 Hydroxyacid Acyl CoA Synthetase  Acetylthio C60
   3 Hydroxy 6acetylthiohexanoic acid + ATP + CoA => 3 Hydroxy 6 acetylthiohexanoyl CoA + AMP + Diphosphate  (cytosol)
   Genes: k141_34_15

87. R 3 Hydroxyacid Acyl CoA Synthetase  C160
   3 Hydroxyhexadecanoic acid + ATP + CoA => 3 Hydroxyhexadecanoyl CoA + AMP + Diphosphate  (cytosol)
   Genes: k141_18_45 or k141_34_15

88. 3 hydroxyacyl Coa dehydratase   3R  3 hydroxyhexadecanoyl CoA
   3 Hydroxyhexadecanoyl CoA <=> H2O + Trans-Hexadec-2-enoyl-CoA  (cytosol)
   Genes: k141_89_50

89. R hydroxy acyl CoA thioesterase  C160
   3 Hydroxyhexadecanoyl CoA + H2O => 3 Hydroxyhexadecanoic acid + CoA + H+  (cytosol)

90. R 3 Hydroxyacid Acyl CoA Synthetase  C50
   3 Hydroxypentanoic acid + ATP + CoA => 3 Hydroxpypentoyl CoA + AMP + Diphosphate  (cytosol)
   Genes: k141_18_45 or k141_34_15

91. 3 hydroxyacyl Coa dehydratase   3R  3 hydroxypentanoyl CoA
   3 Hydroxpypentoyl CoA <=> H2O + Pent-2-enoyl-CoA  (cytosol)
   Genes: k141_89_50

92. R hydroxy acyl CoA thioesterase  C50
   3 Hydroxpypentoyl CoA + H2O => 3 Hydroxypentanoic acid + CoA + H+  (cytosol)

93. R 3 Hydroxyacid Acyl CoA Synthetase  Acetylthio C40
   3 Hydroxy 4 acetylthiobutanoic acid + ATP + CoA => 3 Hydroxy 4 acetylthiobutanyl CoA + AMP + Diphosphate  (cytosol)
   Genes: k141_34_15

94. 3 hydroxyacyl Coa dehydratase   3R  3 hydroxy 4 acetylthiobutanoyl CoA
   3 Hydroxy 4 acetylthiobutanyl CoA <=> 4 acetylthiobut 2 enoyl CoA + H2O  (cytosol)
   Genes: k141_89_50

95. R hydroxy acetylthio acyl CoA thioesterase  Acetylthio C40
   3 Hydroxy 4 acetylthiobutanyl CoA + H2O => 3 Hydroxy 4 acetylthiobutanoic acid + CoA + H+  (cytosol)

Genes: k141_18_45, k141_34_15, k141_89_50, k141_80_6

Subsystem: PHAs Metabolism